Cardiolipin Biosynthesis CL(15:0/18:2(9Z,11Z)/19:0/22:0) (SMP0299950, PW305593)

Organism: Mus musculus
Category: Metabolite Pathway / Metabolic
Propagated by homology from PW223618

Description:
Cardiolipin (CL) is an important component of the inner mitochondrial membrane where it constitutes about 20% of the total lipid composition. It is essential for the optimal function of numerous enzymes that are involved in mitochondrial energy metabolism (Wikipedia). Cardiolipin biosynthesis occurs mainly in the mitochondria, but there also exists an alternative synthesis route for CDP-diacylglycerol that takes place in the endoplasmic reticulum. This second route may supplement this pathway. All membrane-localized enzymes are coloured dark green in the image. First, dihydroxyacetone phosphate (or glycerone phosphate) from glycolysis is used by the cytosolic enzyme glycerol-3-phosphate dehydrogenase [NAD(+)] to synthesize sn-glycerol 3-phosphate. Second, the mitochondrial outer membrane enzyme glycerol-3-phosphate acyltransferase esterifies an acyl-group to the sn-1 position of sn-glycerol 3-phosphate to form 1-acyl-sn-glycerol 3-phosphate (lysophosphatidic acid or LPA). Third, the enzyme 1-acyl-sn-glycerol-3-phosphate acyltransferase converts LPA into phosphatidic acid (PA or 1,2-diacyl-sn-glycerol 3-phosphate) by esterifying an acyl-group to the sn-2 position of the glycerol backbone. PA is then transferred to the inner mitochondrial membrane to continue cardiolipin synthesis. Fourth, magnesium-dependent phosphatidate cytidylyltransferase catalyzes the conversion of PA into CDP-diacylglycerol. Fifth, CDP-diacylglycerol--glycerol-3-phosphate 3-phosphatidyltransferase synthesizes phosphatidylglycerophosphate (PGP). Sixth, phosphatidylglycerophosphatase and protein-tyrosine phosphatase dephosphorylates PGP to form phosphatidylglycerol (PG). Last, cardiolipin synthase catalyzes the synthesis of cardiolipin by transferring a phosphatidyl group from a second CDP-diacylglycerol to PG. It requires a divalent metal cation cofactor.

Proteins:
Glycerol-3-phosphate dehydrogenase [NAD(+)], cytoplasmic (Gpd1, P13707); Glycerol-3-phosphate dehydrogenase [NAD(+)], cytoplasmic (Gpd1, Q5DTS5); 1-Acyl-sn-glycerol-3-phosphate acyltransferase epsilon (Agpat5, Q9D1E8); 1-acyl-sn-glycerol-3-phosphate acyltransferase epsilon (Agpat5, Q8CGN6); Phosphatidate cytidylyltransferase 2 (Cds2, Q99L43); Phosphatidate cytidylyltransferase 2 (Cds2, Q6NSU1); CDP-diacylglycerol--glycerol-3-phosphate 3-phosphatidyltransferase, mitochondrial (Pgs1, Q8BHF7); CDP-diacylglycerol--glycerol-3-phosphate 3-phosphatidyltransferase, mitochondrial (Pgs1, Q8R4R7); Phosphatidylglycerophosphatase and protein-tyrosine phosphatase 1 (Ptpmt1, Q66GT5); Phosphatidylglycerophosphatase and protein-tyrosine phosphatase 1 (Ptpmt1, Q9D622); Glycerol-3-phosphate acyltransferase; Cardiolipin synthase

Genes in the diagram:
Gpam, Crls1

Metabolites:
CDP-DG(15:0/15:0); Coenzyme A; Cytidine monophosphate; Cytidine triphosphate; Dihydroxyacetone phosphate; Glycerol 3-phosphate; Hydrogen Ion; LysoPA(15:0/0:0); NAD; NADH; Oleoyl-CoA; PA(15:0/15:0); PG(16:0/16:0); PGP(15:0/15:0); Phosphate; Pyrophosphate; Tetradecanoyl-CoA ; Water

Reactions among these elements:
1. Dihydroxyacetone phosphate + NADH => Glycerol 3-phosphate + NAD; catalysed by Glycerol-3-phosphate dehydrogenase [NAD(+)], cytoplasmic (Gpd1)
2. CDP-DG(15:0/15:0) + Glycerol 3-phosphate => PGP(15:0/15:0) + Cytidine monophosphate; catalysed by CDP-diacylglycerol--glycerol-3-phosphate 3-phosphatidyltransferase, mitochondrial

References:
PMID 3027100, PMID 3755721, PMID 3015943, PMID 1721057, PMID 16682971, PMID 16141072